Biosynthesis of nucleotide sugars - Pseudarthrobacter sp. NIBRBAC000502771
KEGG pathway psni01250
Organism: Pseudarthrobacter sp. NIBRBAC000502771 (Prokaryotes > Bacteria > Actinomycetota > Pseudarthrobacter)
Projected from a reference pathway through KEGG orthologs, so not all of it need apply to this organism.
Class: Pathway map

UDP-MurNAc biosynthesis, Fru-6P => UDP-MurNAc (module M00995, complete in this genome)
Step 1: D-Fructose 6-phosphate => D-Glucosamine 6-phosphate. L-Glutamine + D-Fructose 6-phosphate <=> L-Glutamate + D-Glucosamine 6-phosphate (R00768, EC 2.6.1.16). Catalysed by glutamine---fructose-6-phosphate transaminase (isomerizing): glmS (NIBR502771_11155).
Step 2: D-Glucosamine 6-phosphate => alpha-D-Glucosamine 1-phosphate. alpha-D-Glucosamine 1-phosphate <=> D-Glucosamine 6-phosphate (R02060, EC 5.4.2.10). Catalysed by phosphoglucosamine mutase: NIBR502771_11130.
Step 3: alpha-D-Glucosamine 1-phosphate => N-Acetyl-alpha-D-glucosamine 1-phosphate. Acetyl-CoA + alpha-D-Glucosamine 1-phosphate <=> CoA + N-Acetyl-alpha-D-glucosamine 1-phosphate (R05332, EC 2.3.1.157). Catalysed by bifunctional UDP-N-acetylglucosamine pyrophosphorylase / glucosamine-1-phosphate N-acetyltransferase: glmU (NIBR502771_19390).
Step 4: N-Acetyl-alpha-D-glucosamine 1-phosphate => UDP-N-acetyl-alpha-D-glucosamine. UTP + N-Acetyl-alpha-D-glucosamine 1-phosphate <=> Diphosphate + UDP-N-acetyl-alpha-D-glucosamine (R00416, EC 2.7.7.23). Catalysed by bifunctional UDP-N-acetylglucosamine pyrophosphorylase / glucosamine-1-phosphate N-acetyltransferase: glmU.
Step 5: UDP-N-acetyl-alpha-D-glucosamine => UDP-N-acetyl-3-(1-carboxyvinyl)-D-glucosamine. Phosphoenolpyruvate + UDP-N-acetyl-alpha-D-glucosamine <=> UDP-N-acetyl-3-(1-carboxyvinyl)-D-glucosamine + Orthophosphate (R00660, EC 2.5.1.7). Catalysed by UDP-N-acetylglucosamine 1-carboxyvinyltransferase: NIBR502771_06845, murA (NIBR502771_13085).
Step 6: UDP-N-acetyl-3-(1-carboxyvinyl)-D-glucosamine => UDP-N-acetylmuramate. UDP-N-acetylmuramate + NAD+ <=> UDP-N-acetyl-3-(1-carboxyvinyl)-D-glucosamine + NADH + H+ (R03191, EC 1.3.1.98). Catalysed by UDP-N-acetylmuramate dehydrogenase: NIBR502771_10610. Alternatively: UDP-N-acetylmuramate + NADP+ <=> UDP-N-acetyl-3-(1-carboxyvinyl)-D-glucosamine + NADPH + H+ (R03192, EC 1.3.1.98). Catalysed by UDP-N-acetylmuramate dehydrogenase: NIBR502771_10610.

UDP-Glc biosynthesis, Glc => UDP-Glc (module M00549, complete in this genome)
Step 1: alpha-D-Glucose => alpha-D-Glucose 6-phosphate. ATP + alpha-D-Glucose <=> ADP + alpha-D-Glucose 6-phosphate (R01786, EC 2.7.1.2). Catalysed by glucokinase: NIBR502771_07705. Alternatively: Polyphosphate + alpha-D-Glucose <=> Polyphosphate + alpha-D-Glucose 6-phosphate (R02189, EC 2.7.1.63). Catalysed by polyphosphate glucokinase: NIBR502771_17600.
Step 2: alpha-D-Glucose 6-phosphate => D-Glucose 1-phosphate. D-Glucose 1-phosphate <=> alpha-D-Glucose 6-phosphate (R00959, EC 5.4.2.2). Catalysed by phosphoglucomutase: NIBR502771_04160.
Step 3: D-Glucose 1-phosphate => UDP-glucose. UTP + D-Glucose 1-phosphate <=> Diphosphate + UDP-glucose (R00289, EC 2.7.7.9). Catalysed by UTP--glucose-1-phosphate uridylyltransferase: galU (NIBR502771_09580), galU (NIBR502771_11390).

dTDP-L-Rha biosynthesis, Glc-1P => dTDP-L-Rha (module M00793, complete in this genome)
Step 1: D-Glucose 1-phosphate => dTDP-glucose. dTTP + D-Glucose 1-phosphate <=> Diphosphate + dTDP-glucose (R02328, EC 2.7.7.24). Catalysed by glucose-1-phosphate thymidylyltransferase: rfbA (NIBR502771_12260).
Step 2: dTDP-glucose => dTDP-4-oxo-6-deoxy-D-glucose. dTDP-glucose <=> dTDP-4-oxo-6-deoxy-D-glucose + H2O (R06513, EC 4.2.1.46). Catalysed by dTDP-glucose 4,6-dehydratase: rfbB (NIBR502771_12255).
Step 3: dTDP-4-oxo-6-deoxy-D-glucose <=> dTDP-4-dehydro-beta-L-rhamnose (R06514, EC 5.1.3.13). Catalysed by dTDP-4-dehydrorhamnose 3,5-epimerase/reductase: NIBR502771_12250.
Step 4: dTDP-4-dehydro-beta-L-rhamnose => dTDP-L-rhamnose. dTDP-L-rhamnose + NADP+ <=> dTDP-4-dehydro-beta-L-rhamnose + NADPH + H+ (R02777, EC 1.1.1.133). Catalysed by dTDP-4-dehydrorhamnose 3,5-epimerase/reductase: NIBR502771_12250.

GDP-Man biosynthesis, Fru-6P => GDP-Man (module M01000, complete in this genome)
Step 1: D-Fructose 6-phosphate <=> D-Mannose 6-phosphate. D-Mannose 6-phosphate <=> D-Fructose 6-phosphate (R00772, EC 5.3.1.8). Catalysed by mannose-6-phosphate isomerase: manA (NIBR502771_19545).
Step 2: D-Mannose 6-phosphate <=> D-Mannose 1-phosphate (R01818, EC 5.4.2.8). Catalysed by phosphomannomutase: NIBR502771_01310, NIBR502771_19290.
Step 3: D-Mannose 1-phosphate => GDP-mannose. GTP + D-Mannose 1-phosphate <=> Diphosphate + GDP-mannose (R00885, EC 2.7.7.13). Catalysed by mannose-1-phosphate guanylyltransferase: NIBR502771_19805.

UDP-Gal biosynthesis, Gal => UDP-Gal (module M00554, complete in this genome)
Step 1: alpha-D-Galactose => alpha-D-Galactose 1-phosphate. ATP + alpha-D-Galactose <=> ADP + alpha-D-Galactose 1-phosphate (R01092, EC 2.7.1.6). Catalysed by galactokinase: galK (NIBR502771_19665).
Step 2: alpha-D-Galactose 1-phosphate => UDP-alpha-D-galactose. UDP-glucose + alpha-D-Galactose 1-phosphate <=> D-Glucose 1-phosphate + UDP-alpha-D-galactose (R00955, EC 2.7.7.12). Catalysed by UDPglucose--hexose-1-phosphate uridylyltransferase: galT (NIBR502771_19660).

UDP-Galf biosynthesis, UDP-Glc => UDP-Galf (module M01004, complete in this genome)
Step 1: UDP-glucose <=> UDP-alpha-D-galactose (R00291, EC 5.1.3.2). Catalysed by UDP-glucose 4-epimerase: galE (NIBR502771_11595).
Step 2: UDP-alpha-D-galactose <=> UDP-alpha-D-galactofuranose (R00505, EC 5.4.99.9). Catalysed by UDP-galactopyranose mutase: glf (NIBR502771_12180).

ADP-LDmanHep biosynthesis, sedoheptulose-7P => ADP-LDmanHep (module M00064, partly present)
Step 1: Sedoheptulose 7-phosphate <=> D-glycero-beta-D-manno-Heptose 7-phosphate (R05645, EC 5.3.1.28). Catalysed by D-sedoheptulose 7-phosphate isomerase: NIBR502771_02830.
Step 2: D-glycero-beta-D-manno-Heptose 7-phosphate => D-glycero-beta-D-manno-Heptose 1,7-bisphosphate. ATP + D-glycero-beta-D-manno-Heptose 7-phosphate <=> ADP + D-glycero-beta-D-manno-Heptose 1,7-bisphosphate (R05646, EC 2.7.1.167). Catalysed by D-beta-D-heptose 7-phosphate kinase / D-beta-D-heptose 1-phosphate adenosyltransferase: rfaE2 (NIBR502771_02810), NIBR502771_02825.
Step 3: D-glycero-beta-D-manno-Heptose 1,7-bisphosphate => D-glycero-beta-D-manno-Heptose 1-phosphate. D-glycero-beta-D-manno-Heptose 1,7-bisphosphate + H2O <=> D-glycero-beta-D-manno-Heptose 1-phosphate + Orthophosphate (R05647, EC 3.1.3.82). Catalysed by D-glycero-D-manno-heptose 1,7-bisphosphate phosphatase: NIBR502771_02850.
Step 4: D-glycero-beta-D-manno-Heptose 1-phosphate => ADP-D-glycero-beta-D-manno-heptose. ATP + D-glycero-beta-D-manno-Heptose 1-phosphate <=> Diphosphate + ADP-D-glycero-beta-D-manno-heptose (R05644, EC 2.7.7.70). Catalysed by D-beta-D-heptose 7-phosphate kinase / D-beta-D-heptose 1-phosphate adenosyltransferase: rfaE2, NIBR502771_02825.
Step 5: ADP-D-glycero-beta-D-manno-heptose => ADP-L-glycero-beta-D-manno-heptose. Reaction R05176. No gene is listed for this step.

GDP-DDmanHep biosynthesis, sedoheptulose-7P => GDP-DDmanHep (module M01028, partly present)
Step 1: Sedoheptulose 7-phosphate <=> D-glycero-alpha-D-manno-Heptose 7-phosphate (R09769, EC 5.3.1.28). Catalysed by D-sedoheptulose 7-phosphate isomerase: NIBR502771_02830.
Step 2: D-glycero-alpha-D-manno-Heptose 7-phosphate => D-glycero-alpha-D-manno-Heptose 1,7-bisphosphate. Reaction R09770. No gene is listed for this step.
Step 3: D-glycero-alpha-D-manno-Heptose 1,7-bisphosphate => D-glycero-alpha-D-manno-Heptose 1-phosphate. D-glycero-alpha-D-manno-Heptose 1,7-bisphosphate + H2O <=> D-glycero-alpha-D-manno-Heptose 1-phosphate + Orthophosphate (R09771, EC 3.1.3.83). Catalysed by D-glycero-D-manno-heptose 1,7-bisphosphate phosphatase: NIBR502771_02850.
Step 4: D-glycero-alpha-D-manno-Heptose 1-phosphate => GDP-D-glycero-alpha-D-manno-heptose. Reaction R09772. No gene is listed for this step.

Further reactions
UDP-N-acetyl-alpha-D-glucosamine => UDP-2-acetamido-2,6-dideoxy-beta-L-arabino-hexos-4-ulose. UDP-N-acetyl-alpha-D-glucosamine <=> UDP-2-acetamido-2,6-dideoxy-beta-L-arabino-hexos-4-ulose + H2O (R09697, EC 4.2.1.115). Catalysed by UDP-N-acetylglucosamine 4,6-dehydratase: pseB (NIBR502771_09620).
UDP-2-acetamido-3-amino-2,3-dideoxy-alpha-D-glucuronate => UDP-2,3-diacetamido-2,3-dideoxy-alpha-D-glucuronate. Acetyl-CoA + UDP-2-acetamido-3-amino-2,3-dideoxy-alpha-D-glucuronate <=> CoA + UDP-2,3-diacetamido-2,3-dideoxy-alpha-D-glucuronate (R10100, EC 2.3.1.201). Catalysed by UDP-2-acetamido-3-amino-2,3-dideoxy-glucuronate N-acetyltransferase: NIBR502771_12175.
UDP-glucose => UDP-glucuronate. UDP-glucose + H2O + 2 NAD+ <=> UDP-glucuronate + 2 NADH + 2 H+ (R00286, EC 1.1.1.22). Catalysed by UDPglucose 6-dehydrogenase: NIBR502771_20015.
D-Glucose 1-phosphate => ADP-glucose. ATP + D-Glucose 1-phosphate <=> Diphosphate + ADP-glucose (R00948, EC 2.7.7.27). Catalysed by glucose-1-phosphate adenylyltransferase: glgC (NIBR502771_15060).
alpha-D-Glucose 6-phosphate <=> D-Fructose 6-phosphate (R13199, EC 5.3.1.9). Catalysed by glucose-6-phosphate isomerase: NIBR502771_15280.
UDP-L-arabinose <=> UDP-L-arabinofuranose (R09009, EC 5.4.99.9). Catalysed by UDP-galactopyranose mutase: glf.
D-Fructose => D-Fructose 6-phosphate. ATP + D-Fructose <=> ADP + D-Fructose 6-phosphate (R00760, EC 2.7.1.4). Catalysed by fructokinase: NIBR502771_04540, NIBR502771_15940.

Modules complete in this genome
UDP-Glc biosynthesis, Glc => UDP-Glc (M00549)
UDP-Gal biosynthesis, Gal => UDP-Gal (M00554)
dTDP-L-Rha biosynthesis, Glc-1P => dTDP-L-Rha (M00793)
UDP-GlcNAc biosynthesis, prokaryotes, Fru-6P => UDP-GlcNAc (M00909)
UDP-MurNAc biosynthesis, Fru-6P => UDP-MurNAc (M00995)
UDP-Galf biosynthesis, UDP-Glc => UDP-Galf (M01004)
GDP-Man biosynthesis, Fru-6P => GDP-Man (M01000)
